Methane metabolism in an organism or community that the file does not name
Subsystem of S. cerevisiae genome-scale model (GargoyleLizy/HPC_Python_parallel_subp), a genome-scale metabolic model of an organism or community that the file does not name. It holds 3 reactions.

1. Formate dehydrogenase 2, EC 1.2.1.2
   formate + NAD(+) -> CO2 + NADH  (c)

2. Formate dehydrogenase 2, EC 1.2.1.2
   formate + NAD(+) -> CO2 + NADH  (c)

3. Formate dehydrogenase 1, EC 1.2.1.2
   formate + NAD(+) -> CO2 + NADH  (c)